Cardiolipin Biosynthesis CL(i-13:0/a-21:0/i-14:0/i-20:0) (SMP0056392, PW057310)

Organism: Homo sapiens
Category: Disease

Description
Cardiolipin (CL) is an important component of the inner mitochondrial membrane where it constitutes about 20% of the total lipid composition. It is essential for the optimal function of numerous enzymes that are involved in mitochondrial energy metabolism. (Wikipedia) Cardiolipin biosynthesis occurs mainly in the mitochondria, but there also exists an alternative synthesis route for CDP-diacylglycerol that takes place in the endoplasmic reticulum. This second route may supplement this pathway. All membrane-localized enzymes are coloured dark green in the image. First, dihydroxyacetone phosphate (or glycerone phosphate) from glycolysis is used by the cytosolic enzyme glycerol-3-phosphate dehydrogenase [NAD(+)] to synthesize sn-glycerol 3-phosphate. Second, the mitochondrial outer membrane enzyme glycerol-3-phosphate acyltransferase esterifies an acyl-group to the sn-1 position of sn-glycerol 3-phosphate to form 1-acyl-sn-glycerol 3-phosphate (lysophosphatidic acid or LPA). Third, the enzyme 1-acyl-sn-glycerol-3-phosphate acyltransferase converts LPA into phosphatidic acid (PA or 1,2-diacyl-sn-glycerol 3-phosphate) by esterifying an acyl-group to the sn-2 position of the glycerol backbone. PA is then transferred to the inner mitochondrial membrane to continue cardiolipin synthesis. Fourth, magnesium-dependent phosphatidate cytidylyltransferase catalyzes the conversion of PA into CDP-diacylglycerol. Fifth, CDP-diacylglycerol--glycerol-3-phosphate 3-phosphatidyltransferase synthesizes phosphatidylglycerophosphate (PGP). Sixth, phosphatidylglycerophosphatase and protein-tyrosine phosphatase dephosphorylates PGP to form phosphatidylglycerol (PG). Last, cardiolipin synthase catalyzes the synthesis of cardiolipin by transferring a phosphatidyl group from a second CDP-diacylglycerol to PG. It requires a divalent metal cation cofactor. Newly synthesized cardiolipins undergo remodeling, a process carried out by the enzyme tafazzin. A mutated tafazzin gene disrupts this post-synthetic remodeling and causes Barth syndrome (BTHS), an X-linked human disease (PMID: 16973164). BTHS patients seem to lack acyl specificity and consequently, many potential cardiolipin species can exist (PMID: 16226238).

Proteins
Phosphatidate cytidylyltransferase 2 (CDS2, O95674); Cardiolipin synthase (CRLS1, Q9UJA2); CDP-diacylglycerol--glycerol-3-phosphate 3-phosphatidyltransferase, mitochondrial (PGS1, Q32NB8); Glycerol-3-phosphate acyltransferase 1, mitochondrial (GPAM, Q9HCL2); Glycerol-3-phosphate dehydrogenase [NAD(+)], cytoplasmic (GPD1, P21695); Phosphatidylglycerophosphatase and protein-tyrosine phosphatase 1 (PTPMT1, Q8WUK0); 1-acyl-sn-glycerol-3-phosphate acyltransferase epsilon (AGPAT5, Q9NUQ2)

Metabolites
Anteisoheneicosanoyl-CoA; CDP-DG(i-13:0/a-21:0); CDP-DG(i-14:0/i-20:0); CL(i-13:0/a-21:0/i-14:0/i-20:0); Coenzyme A; Cytidine monophosphate; Cytidine triphosphate; Dihydroxyacetone phosphate; Glycerol 3-phosphate; Hydrogen Ion; Isotridecanoyl-CoA; LPA(i-13:0/0:0); NAD; NADH; PA(i-13:0/a-21:0); PG(i-13:0/a-21:0); PGP(i-13:0/a-21:0); Phosphate; Pyrophosphate; Water

Reactions and transport
1. NADH + Dihydroxyacetone phosphate + Hydrogen Ion => NAD + Glycerol 3-phosphate; catalyst: Glycerol-3-phosphate dehydrogenase [NAD(+)], cytoplasmic (GPD1)
2. Isotridecanoyl-CoA + Glycerol 3-phosphate => Coenzyme A + LPA(i-13:0/0:0); catalyst: Glycerol-3-phosphate acyltransferase 1, mitochondrial (GPAM)
3. LPA(i-13:0/0:0) + Anteisoheneicosanoyl-CoA => Coenzyme A + PA(i-13:0/a-21:0); catalyst: 1-acyl-sn-glycerol-3-phosphate acyltransferase epsilon (AGPAT5)
4. Cytidine triphosphate + PA(i-13:0/a-21:0) => Pyrophosphate + CDP-DG(i-13:0/a-21:0); catalyst: Phosphatidate cytidylyltransferase 2 (CDS2); EC 2.7.7.41
5. CDP-DG(i-13:0/a-21:0) + Glycerol 3-phosphate => Cytidine monophosphate + PGP(i-13:0/a-21:0); catalyst: CDP-diacylglycerol--glycerol-3-phosphate 3-phosphatidyltransferase, mitochondrial (PGS1); EC 2.7.8.5
6. PGP(i-13:0/a-21:0) + Water => PG(i-13:0/a-21:0) + Phosphate; catalyst: Phosphatidylglycerophosphatase and protein-tyrosine phosphatase 1 (PTPMT1)
7. CDP-DG(i-14:0/i-20:0) + PG(i-13:0/a-21:0) => Cytidine monophosphate + CL(i-13:0/a-21:0/i-14:0/i-20:0); catalyst: Cardiolipin synthase (CRLS1)

Linked pathways
Glycolysis via Dihydroxyacetone phosphate

References
PMID 16678169, PMID 21173190, PMID 22409430, PMID 18238778, PMID 16460752, PMID 24549054, PMID 7772607, PMID 14702039, PMID 17974005